KBase model GCF_000010625.1: Pentose phosphate pathway
Organism: Microcystis aeruginosa NIES-843
10 reactions and 14 genes.
The model file names no subsystems; reactions are grouped by the subsystem or pathway that their identifiers have in BiGG, VMH, KEGG or MetaCyc, so a group may be only a fragment of its pathway.

1. 2-deoxy-D-ribose-5-phosphate acetaldehyde-lyase (D-glyceraldehyde-3-phosphate-forming) (rxn00784_c0), EC 4.1.2.4
   deoxyribose-5-phosphate ⇌ Acetaldehyde + Glyceraldehyde3-phosphate  (cytosol)
   Genes: MAE_RS26730

2. sedoheptulose-7-phosphate:D-glyceraldehyde-3-phosphate glyceronetransferase (rxn01333_c0), EC 2.2.1.2
   Glyceraldehyde3-phosphate + Sedoheptulose7-phosphate ⇌ D-fructose-6-phosphate + D-Erythrose4-phosphate  (cytosol)
   Genes: MAE_RS18825

3. Sedoheptulose-7-phosphate:D-glyceraldehyde-3-phosphate glycolaldehyde transferase (rxn01200_c0), EC 2.2.1.1
   Glyceraldehyde3-phosphate + Sedoheptulose7-phosphate ⇌ ribose-5-phosphate + D-Xylulose5-phosphate  (cytosol)
   Genes: (MAE_RS13405 and MAE_RS27015 and MAE_RS06585) or MAE_RS04860 or MAE_RS04855

4. D-ribose-5-phosphate aldose-ketose-isomerase (rxn00777_c0), EC 5.3.1.6
   ribose-5-phosphate ⇌ D-Ribulose5-phosphate  (cytosol)
   Genes: MAE_RS01125

5. D-Ribulose-5-phosphate 3-epimerase (rxn01116_c0), EC 5.1.3.1
   D-Ribulose5-phosphate ⇌ D-Xylulose5-phosphate  (cytosol)
   Genes: MAE_RS26955

6. D-Xylulose 5-phosphate D-glyceraldehyde-3-phosphate-lyase (adding phosphate; acetyl-phosphate-forming) (rxn01187_c0), EC 4.1.2.22, 4.1.2.9
   Phosphate + D-Xylulose5-phosphate → H2O + Glyceraldehyde3-phosphate + Acetylphosphate  (cytosol)
   Genes: MAE_RS15085

7. ATP:D-ribose-5-phosphate diphosphotransferase (rxn00770_c0), EC 2.7.6.1
   ATP + ribose-5-phosphate ⇌ AMP + H+ + PRPP  (cytosol)
   Genes: MAE_RS10290

8. beta-D-Glucose-6-phosphate:NADP+ 1-oxoreductase (rxn01975_c0), EC 1.1.1.49
   NADP + beta-D-Glucose 6-phosphate ⇌ NADPH + H+ + 6-phospho-D-glucono-1-5-lactone  (cytosol)
   Genes: MAE_RS18935

9. 6-Phospho-D-glucono-1,5-lactone lactonohydrolase (rxn01476_c0), EC 3.1.1.31
   H2O + 6-phospho-D-glucono-1-5-lactone → H+ + 6-Phospho-D-gluconate  (cytosol)
   Genes: MAE_RS04950

10. 6-Phospho-D-gluconate:NADP+ 2-oxidoreductase (decarboxylating) (rxn01115_c0), EC 1.1.1.351, 1.1.1.44
   NADP + 6-Phospho-D-gluconate → NADPH + CO2 + D-Ribulose5-phosphate  (cytosol)
   Genes: MAE_RS06705